Triacylglycerol Degradation TG(18:1(9Z)/22:1(13Z)/20:0) (SMP0012895, PW013758)

Organism: Arabidopsis thaliana
Category: Metabolite Pathway / Metabolic

Summary
In higher plants, the primary seed storage reserve is triacylglycerol rather than carbohydrates. Thus, triacylglycerol degradation is an important pathway from which plants obtain energy for growth. First, triacylglycerol lipase, an enzyme localized to the oil body (storage vacuole) membrane, catalyzes the conversion of a triglyceride into a 1,2-diglyceride. Second, the predicted enzyme diglyceride lipase (coloured orange in the image) is theorized to catalyze the conversion of a 1,2-diglyceride iinto a 2-acylglycerol. Third, a 2-acylglycerol is spontaneously converted into a 1-monoglyceride. Fourth, acylhydrolase catalyzes the conversion of a 1-monoglyceride into glycerol. Fifth, glycerol kinase catalyzes the conversion of glycerol into glycerol 3-phosphate. Sixth, glycerol-3-phosphate dehydrogenase (coloured dark green in the image), localized to the mitochondrial inner membrane, catalyzes the conversion of glycerol 3-phosphate into glycerone phosphate.

Proteins
glycerol kinase (NHO1, Q9M8L4); acylhydrolase (DSEL, O49523); glycerol 3-phosphate transporter (?, Z0Z000); glycerol-3-phosphate dehydrogenase (SDP6, Q9SS48); diglyceride lipase (?, Z0Z000); triacylglycerol lipase (SDP1, Q9LZA6)

Metabolites
Adenosine diphosphate; Adenosine triphosphate; Arachidic acid; DG(18:1(9Z)/22:1(13Z)/0:0); Erucic acid; Glycerol; Glycerol 3-phosphate; Glycerone phosphate; Hydrogen Ion; MG(0:0/22:1(13Z)/0:0); MG(22:1(13Z)/0:0/0:0); Oleic acid; TG(18:1(9Z)/22:1(13Z)/20:0); Water; an electron-transfer quinone; electron-transfer quinol

Steps
1. Water + TG(18:1(9Z)/22:1(13Z)/20:0) => Arachidic acid + Hydrogen Ion + DG(18:1(9Z)/22:1(13Z)/0:0); enzyme: triacylglycerol lipase (SDP1); EC 3.1.1.3
2. Water + DG(18:1(9Z)/22:1(13Z)/0:0) => MG(0:0/22:1(13Z)/0:0) + Oleic acid + Hydrogen Ion; enzyme: diglyceride lipase (?); EC 3.1.1.34/3.1.1.79
3. MG(0:0/22:1(13Z)/0:0) => MG(22:1(13Z)/0:0/0:0); spontaneous
4. Water + MG(22:1(13Z)/0:0/0:0) => Glycerol + Hydrogen Ion + Erucic acid; enzyme: acylhydrolase (DSEL); EC 3.1.1.23
5. Glycerol + Adenosine triphosphate <=> Adenosine diphosphate + Hydrogen Ion + Glycerol 3-phosphate; enzyme: glycerol kinase (NHO1); EC 2.7.1.30
6. Transport: Glycerol 3-phosphate [Cytosol] => Glycerol 3-phosphate [Mitochondrial Inner Membrane]; transporter: glycerol 3-phosphate transporter (?)
7. Glycerol 3-phosphate + an electron-transfer quinone => Glycerone phosphate + electron-transfer quinol; enzyme: glycerol-3-phosphate dehydrogenase (SDP6); EC 1.1.5.3

Linked pathways
diacylglycerol and triacylglycerol biosynthesis via TG(18:1(9Z)/22:1(13Z)/20:0)

References
PMID 22303259, PMID 21477884, PMID 14756771, PMID 12586344, PMID 11130712, PMID 27862469, PMID 11130713